Glycolysis/gluconeogenesis in Erysipelotrichaceae bacterium sp. 3_1_53
Subsystem of AGORA 1.03 Erysipelotrichaceae bacterium sp. 3_1_53, a genome-scale metabolic model of Erysipelotrichaceae bacterium sp. 3_1_53. It holds 29 reactions and 61 genes.

1. 6-phospho-beta-glucosidase, EC 3.2.1.86
   Water + Salicin 6-phosphate → 2-(Hydroxymethyl)phenol + D-Glucose 6-phosphate  (cytosol)
   Genes: 658659.3.peg.2262 or (658659.3.peg.2445 and 658659.3.peg.2822 and 658659.3.peg.4251) or 658659.3.peg.268 or (658659.3.peg.2948 and 658659.3.peg.3469) or 658659.3.peg.3225 or 658659.3.peg.3260 or 658659.3.peg.3619 or (658659.3.peg.4180 and 658659.3.peg.4182) or 658659.3.peg.689 or (658659.3.peg.780 and 658659.3.peg.781)

2. alpha-D-Glucose 6-phosphate ketol-isomerase, EC 5.1.3.15, 5.3.1.9
   D-Glucose 6-phosphate ⇌ beta-D-glucose 6-phosphate  (cytosol)
   Genes: 658659.3.peg.2427 and 658659.3.peg.4225 and 658659.3.peg.4511

3. beta-D-Glucose 6-phosphate ketol-isomerase, EC 5.3.1.9
   beta-D-glucose 6-phosphate ⇌ D-Fructose 6-phosphate  (cytosol)
   Genes: 658659.3.peg.2427 and 658659.3.peg.4225 and 658659.3.peg.4511

4. Phosphofructokinase, EC 2.7.1.11
   ATP + D-Fructose 6-phosphate → ADP + D-Fructose 1,6-bisphosphate + proton  (cytosol)
   Genes: 658659.3.peg.2891 or 658659.3.peg.377

5. Fructose-Bisphosphate Aldolase, EC 4.1.2.13
   D-Fructose 1,6-bisphosphate ⇌ Dihydroxyacetone phosphate + Glyceraldehyde 3-phosphate  (cytosol)
   Genes: (658659.3.peg.2201 and 658659.3.peg.2202) or 658659.3.peg.2662 or 658659.3.peg.3020 or (658659.3.peg.3573 and 658659.3.peg.3574) or 658659.3.peg.4248 or 658659.3.peg.4277 or 658659.3.peg.4286 or 658659.3.peg.4560 or 658659.3.peg.738 or 658659.3.peg.739 or 658659.3.peg.912

6. Triose-Phosphate Isomerase, EC 5.3.1.1
   Dihydroxyacetone phosphate ⇌ Glyceraldehyde 3-phosphate  (cytosol)
   Genes: 658659.3.peg.2633

7. Glyceraldehyde-3-Phosphate Dehydrogenase, EC 1.2.1.12, 1.2.1.59
   Glyceraldehyde 3-phosphate + Nicotinamide adenine dinucleotide + hydrogenphosphate ⇌ 3-Phospho-D-glyceroyl phosphate + proton + Nicotinamide adenine dinucleotide - reduced  (cytosol)
   Genes: 658659.3.peg.3338

8. Phosphoglycerate Kinase, EC 2.7.2.3
   3-Phospho-D-glycerate + ATP ⇌ 3-Phospho-D-glyceroyl phosphate + ADP  (cytosol)
   Genes: 658659.3.peg.2634

9. Glucose-6-Phosphate Isomerase, EC 5.3.1.9
   D-Glucose 6-phosphate ⇌ D-Fructose 6-phosphate  (cytosol)
   Genes: 658659.3.peg.2427 or 658659.3.peg.4225 or 658659.3.peg.4511

10. phosphoglucomutase
   beta D-Glucose 1-phosphate ⇌ beta-D-glucose 6-phosphate  (cytosol)
   Genes: 658659.3.peg.4191 or 658659.3.peg.800

11. Salicin 6 phosphate glucohydrolase
   Water + Salicin 6-phosphate → 2-(Hydroxymethyl)phenol + beta-D-glucose 6-phosphate  (cytosol)
   Genes: 658659.3.peg.2262 or (658659.3.peg.2445 and 658659.3.peg.2822 and 658659.3.peg.4251) or 658659.3.peg.268 or (658659.3.peg.2948 and 658659.3.peg.3469) or 658659.3.peg.3225 or 658659.3.peg.3260 or 658659.3.peg.3619 or (658659.3.peg.4180 and 658659.3.peg.4182) or 658659.3.peg.689 or (658659.3.peg.780 and 658659.3.peg.781)

12. Arbutin 6-phosphate glucohydrolase, EC 3.2.1.86
   Arbutin 6-phosphate + Water → D-Glucose 6-phosphate + Hydroquinone  (cytosol)
   Genes: 658659.3.peg.2262 or (658659.3.peg.2445 and 658659.3.peg.2822 and 658659.3.peg.4251) or 658659.3.peg.268 or (658659.3.peg.2948 and 658659.3.peg.3469) or 658659.3.peg.3225 or 658659.3.peg.3260 or 658659.3.peg.3619 or (658659.3.peg.4180 and 658659.3.peg.4182) or 658659.3.peg.689 or (658659.3.peg.780 and 658659.3.peg.781)

13. Arbutin 6-phosphate glucohydrolase
   Arbutin 6-phosphate + Water → beta-D-glucose 6-phosphate + Hydroquinone  (cytosol)
   Genes: 658659.3.peg.2262 or (658659.3.peg.2445 and 658659.3.peg.2822 and 658659.3.peg.4251) or 658659.3.peg.268 or (658659.3.peg.2948 and 658659.3.peg.3469) or 658659.3.peg.3225 or 658659.3.peg.3260 or 658659.3.peg.3619 or (658659.3.peg.4180 and 658659.3.peg.4182) or 658659.3.peg.689 or (658659.3.peg.780 and 658659.3.peg.781)

14. alcohol dehydrogenase (ethanol), EC 1.1.1.1, 1.1.1.71
   ethanol + Nicotinamide adenine dinucleotide ⇌ acetaldehyde + proton + Nicotinamide adenine dinucleotide - reduced  (cytosol)
   Genes: 658659.3.peg.1649 or 658659.3.peg.3272 or (658659.3.peg.4142 and 658659.3.peg.4649 and 658659.3.peg.4650)

15. Aldehyde Dehydrogenase (Acetaldehyde, NAD), EC 1.2.1.3, 1.2.1.5
   acetaldehyde + Water + Nicotinamide adenine dinucleotide → acetate + 2 proton + Nicotinamide adenine dinucleotide - reduced  (cytosol)
   Genes: 658659.3.peg.1758 and 658659.3.peg.1759

16. 6-phospho-beta-glucosidase
   6-Phospho-beta-D-glucosyl-(1,4)-D-glucose + Water → D-Glucose 6-phosphate + D-glucose  (cytosol)
   Genes: 658659.3.peg.2262 or (658659.3.peg.2445 and 658659.3.peg.2822 and 658659.3.peg.4251) or 658659.3.peg.268 or (658659.3.peg.2948 and 658659.3.peg.3469) or 658659.3.peg.3225 or 658659.3.peg.3260 or 658659.3.peg.3619 or (658659.3.peg.4180 and 658659.3.peg.4182) or 658659.3.peg.689 or (658659.3.peg.780 and 658659.3.peg.781)

17. Hexokinase (D-Glucose:ATP), EC 2.7.1.1, 2.7.1.2
   ATP + D-glucose → ADP + D-Glucose 6-phosphate + proton  (cytosol)
   Genes: (658659.3.peg.2904 and 658659.3.peg.2905) or 658659.3.peg.733

18. Enolase, EC 4.2.1.11
   D-Glycerate 2-phosphate ⇌ Water + Phosphoenolpyruvate  (cytosol)
   Genes: 658659.3.peg.3352

19. Pyruvate Kinase, EC 2.7.1.40
   ADP + proton + Phosphoenolpyruvate → ATP + pyruvate  (cytosol)
   Genes: 658659.3.peg.1319 or 658659.3.peg.2892

20. L-Lactate Dehydrogenase, EC 1.1.1.27
   (S)-lactate + Nicotinamide adenine dinucleotide ⇌ proton + Nicotinamide adenine dinucleotide - reduced + pyruvate  (cytosol)
   Genes: (658659.3.peg.1568 and 658659.3.peg.1569) or 658659.3.peg.247

21. pyruvate dehydrogenase (lipoamide), EC 1.2.4.1
   proton + lipoamide + pyruvate → S-Acetyldihydrolipoamide + carbon dioxide  (cytosol)

22. pyruvate dehydrogenase (dihydrolipoamide) reversible, EC 2.3.1.12, 2.3.1.168
   S-Acetyldihydrolipoamide + Coenzyme A ⇌ Acetyl-CoA + dihydrolipoamide  (cytosol)

23. pyruvate dehydrogenase (dihydrolipoamide dehydrogenase)
   dihydrolipoamide + Nicotinamide adenine dinucleotide → proton + lipoamide + Nicotinamide adenine dinucleotide - reduced  (cytosol)
   Genes: 658659.3.peg.201

24. Pyruvate,phosphate dikinase., EC 2.7.9.1
   ATP + hydrogenphosphate + pyruvate → AMP + proton + Phosphoenolpyruvate + Diphosphate  (cytosol)
   Genes: 658659.3.peg.2423

25. fructose-1-phosphate kinase, EC 2.7.1.56
   ATP + D-Fructose 1-phosphate → ADP + D-Fructose 1,6-bisphosphate + proton  (cytosol)
   Genes: 658659.3.peg.4598

26. glucose-1-phosphate adenylyltransferase, EC 2.7.7.27
   ATP + D-Glucose 1-phosphate + proton → ADP alpha-D-glucoside(2-) + Diphosphate  (cytosol)
   Genes: 658659.3.peg.2688 and 658659.3.peg.2689

27. ATPD-glucose 6-phosphotransferase
   ATP + beta D-glucose → ADP + beta-D-glucose 6-phosphate + proton  (cytosol)
   Genes: (658659.3.peg.2904 and 658659.3.peg.2905) or 658659.3.peg.733

28. Phosphofructokinase, EC 2.7.1.11, 2.7.1.144, 2.7.1.56
   ATP + D-Tagatose 6-phosphate → ADP + proton + D-Tagatose 1,6-biphosphate  (cytosol)
   Genes: 658659.3.peg.2891 or 658659.3.peg.377 or 658659.3.peg.4598

29. Phosphoglycerate Mutase, EC 5.4.2.1, 5.4.2.11, 5.4.2.12
   D-Glycerate 2-phosphate ⇌ 3-Phospho-D-glycerate  (cytosol)
   Genes: 658659.3.peg.2816 or 658659.3.peg.729

Genes: 658659.3.peg.2262, 658659.3.peg.2445, 658659.3.peg.2822, 658659.3.peg.4251, 658659.3.peg.268, 658659.3.peg.2948, 658659.3.peg.3469, 658659.3.peg.3225, 658659.3.peg.3260, 658659.3.peg.3619, 658659.3.peg.4180, 658659.3.peg.4182, 658659.3.peg.689, 658659.3.peg.780, 658659.3.peg.781, 658659.3.peg.1649, 658659.3.peg.3272, 658659.3.peg.4142, 658659.3.peg.4649, 658659.3.peg.4650, 658659.3.peg.1758, 658659.3.peg.1759, 658659.3.peg.3352, 658659.3.peg.2201, 658659.3.peg.2202, 658659.3.peg.2662, 658659.3.peg.3020, 658659.3.peg.3573, 658659.3.peg.3574, 658659.3.peg.4248, 658659.3.peg.4277, 658659.3.peg.4286, 658659.3.peg.4560, 658659.3.peg.738, 658659.3.peg.739, 658659.3.peg.912, 658659.3.peg.4598, 658659.3.peg.2427, 658659.3.peg.4225, 658659.3.peg.4511, 658659.3.peg.3338, 658659.3.peg.2688, 658659.3.peg.2689, 658659.3.peg.2904, 658659.3.peg.2905, 658659.3.peg.733, 658659.3.peg.1568, 658659.3.peg.1569, 658659.3.peg.247, 658659.3.peg.201, 658659.3.peg.2891, 658659.3.peg.377, 658659.3.peg.2634, 658659.3.peg.2816, 658659.3.peg.729, 658659.3.peg.4191, 658659.3.peg.800, 658659.3.peg.2423, 658659.3.peg.1319, 658659.3.peg.2892, 658659.3.peg.2633